Squalene and cholesterol synthesis in Staphylococcus epidermidis VCU037
Subsystem of AGORA2 Staphylococcus epidermidis VCU037, a genome-scale metabolic model of Staphylococcus epidermidis VCU037, version 2.01. It holds 7 reactions and 16 genes.

1. (2E,6E)-farnesyl-diphosphate diphosphate-lyase(alpha-farnesene-forming) (FDPDPL)
   Farnesyl diphosphate ⇌ alpha-Farnesene + Diphosphate  (cytosol)
   Genes: SEVCU037_RS08995 or aroC [WP_001831020.1]

2. Hydroxymethylglutaryl CoA reductase (ir) (HMGCOARxi), EC 1.1.1.88
   2 H+ + Hydroxymethylglutaryl-CoA + 2 NADH → CoA + (R)-mevalonate + 2 NAD+  (cytosol)
   Genes: SEVCU037_RS03460

3. Mevalonate Kinase (ATP) Cytosol (MEVK1c)
   ATP + (R)-mevalonate → (R)-5-phosphonatomevalonate(3-) + ADP + H+  (cytosol)
   Genes: (SEVCU037_RS07420 or WP_002445774.1) or (WP_002457063.1 or SEVCU037_RS10090)

4. Phosphomevalonate Kinase, Cytosol (PMEVKc)
   (R)-5-phosphonatomevalonate(3-) + ATP → (R)-5-Diphosphomevalonate + ADP  (cytosol)
   Genes: SEVCU037_RS07410 or EQW00_RS10825 [WP_001832075.1]

5. Diphosphomevalonate Decarboxylase, Cytosol (DPMVDc)
   (R)-5-Diphosphomevalonate + ATP → ADP + CO2 + Isopentenyl diphosphate + phosphate  (cytosol)
   Genes: (WP_002469363.1 or SEVCU037_RS07415) or WP_002468824.1

6. Isopentenyl-Diphosphate D-Isomerase (IPDDI), EC 5.3.3.2
   Isopentenyl diphosphate ⇌ Dimethylallyl diphosphate  (cytosol)
   Genes: SEVCU037_RS06145 or SEVCU037_RS05340

7. Hydroxymethylglutaryl CoA synthase (HMGCOAS), EC 2.3.3.10
   CoA + H+ + Hydroxymethylglutaryl-CoA ⇌ Acetoacetyl-CoA + Acetyl-CoA + H2O  (cytosol)
   Genes: WP_001832323.1 or SEVCU037_RS03455